ecModel_batch (SysBioChalmers/EnzymeConstrained_humanModels): Xenobiotics metabolism (part 1 of 2)
Organism: Homo sapiens
159 reactions and 28 genes.

1. Unspecific Monooxygenase, EC 1.14.14.1
   benzo[a]pyrene + H+ + NADPH + O2 -> H2O + NADP+ + Benzo[A]Pyrene-2,3-Oxide  (cytosol)

2. Microsomal Epoxide Hydrolase (No1)
   H2O [cytosol] + Benzo[A]Pyrene-2,3-Oxide [cytosol] + 5.5556e-05 prot_P34913 [extracellular] -> Benzo[A]Pyrene-2,3-Diol [cytosol]
   Genes: EPHX2

3. Unspecific Monooxygenase, EC 1.14.14.1
   7,12-dimethylbenz[a]anthracene + H+ + NADPH + O2 -> H2O + NADP+ + 7,12-Dimethylbenz[A]Anthracene-3,4-Oxide  (cytosol)

4. Microsomal Epoxide Hydrolase (No1)
   H2O [cytosol] + 7,12-Dimethylbenz[A]Anthracene-3,4-Oxide [cytosol] + 5.5556e-05 prot_P34913 [extracellular] -> 7,12-Dimethylbenz[A]Anthracene-3,4-Diol [cytosol]
   Genes: EPHX2

5. Unspecific Monooxygenase, EC 1.14.14.1
   H+ + NADPH + O2 + 7,12-Dimethylbenz[A]Anthracene-3,4-Diol -> H2O + NADP+ + 7,12-Dimethylbenz[A]Anthracene-3,4-Diol-1,2-Epoxide  (cytosol)

6. Unspecific Monooxygenase, EC 1.14.14.1
   H+ + NADPH + O2 + Dibenzo[A,L]Pyrene -> H2O + NADP+ + Dibenzo[A,L]Pyrene-11,12-Epoxide  (cytosol)

7. Microsomal Epoxide Hydrolase (No1)
   H2O [cytosol] + Dibenzo[A,L]Pyrene-11,12-Epoxide [cytosol] + 5.5556e-05 prot_P34913 [extracellular] -> Dibenzo[A,L]Pyrene-11,12-Diol [cytosol]
   Genes: EPHX2

8. Unspecific Monooxygenase, EC 1.14.14.1
   NADPH + O2 + Dibenzo[A,L]Pyrene-11,12-Diol -> H+ + H2O + NADP+ + Dibenzo[A,L]Pyrene-11,12-Diol-13,14-Epoxide  (cytosol)

9. Unspecific Monooxygenase (arm)
   H+ + NADPH + O2 + benzo[a]pyrene -> pmet_RN0020R  (endoplasmic reticulum)
   Genes: CYP3A43 or CYP2D6 or CYP3A5 or CYP2C18 or CYP2E1 or CYP2J2 or CYP19A1 or CYP1B1 or CYP2C9 or CYP2C8 or CYP1A1 or CYP1A2 or CYP4B1 or CYP3A4 or CYP3A7 or CYP2S1 or CYP4F11 or CYP4Z1 or CYP4F12 or CYP4X1 or CYP4F8 or CYP2B6 or CYP2F1 or CYP2A13 or CYP2A7 or CYP2A6

10. Unspecific Monooxygenase (No1)
   2.1786e-05 prot_Q9HB55 [extracellular] + pmet_RN0020R [endoplasmic reticulum] -> H2O [endoplasmic reticulum] + NADP+ [endoplasmic reticulum] + Benzo[A]Pyrene-2,3-Oxide [endoplasmic reticulum]
   Genes: CYP3A43

11. Microsomal Epoxide Hydrolase (No1)
   H2O [endoplasmic reticulum] + Benzo[A]Pyrene-2,3-Oxide [endoplasmic reticulum] + 0.00020745 prot_P07099 [extracellular] -> Benzo[A]Pyrene-2,3-Diol [endoplasmic reticulum]
   Genes: EPHX1

12. Unspecific Monooxygenase (No2)
   2.1786e-05 prot_P10635 [extracellular] + pmet_RN0020R [endoplasmic reticulum] -> H2O [endoplasmic reticulum] + NADP+ [endoplasmic reticulum] + Benzo[A]Pyrene-2,3-Oxide [endoplasmic reticulum]
   Genes: CYP2D6

13. Unspecific Monooxygenase (No3)
   2.1786e-05 prot_P20815 [extracellular] + pmet_RN0020R [endoplasmic reticulum] -> H2O [endoplasmic reticulum] + NADP+ [endoplasmic reticulum] + Benzo[A]Pyrene-2,3-Oxide [endoplasmic reticulum]
   Genes: CYP3A5

14. Unspecific Monooxygenase (No4)
   2.1786e-05 prot_P33260 [extracellular] + pmet_RN0020R [endoplasmic reticulum] -> H2O [endoplasmic reticulum] + NADP+ [endoplasmic reticulum] + Benzo[A]Pyrene-2,3-Oxide [endoplasmic reticulum]
   Genes: CYP2C18

15. Unspecific Monooxygenase (No5)
   1.177e-05 prot_P05181 [extracellular] + pmet_RN0020R [endoplasmic reticulum] -> H2O [endoplasmic reticulum] + NADP+ [endoplasmic reticulum] + Benzo[A]Pyrene-2,3-Oxide [endoplasmic reticulum]
   Genes: CYP2E1

16. Unspecific Monooxygenase (No6)
   2.1786e-05 prot_P51589 [extracellular] + pmet_RN0020R [endoplasmic reticulum] -> H2O [endoplasmic reticulum] + NADP+ [endoplasmic reticulum] + Benzo[A]Pyrene-2,3-Oxide [endoplasmic reticulum]
   Genes: CYP2J2

17. Unspecific Monooxygenase (No7)
   5.3163e-06 prot_P11511 [extracellular] + pmet_RN0020R [endoplasmic reticulum] -> H2O [endoplasmic reticulum] + NADP+ [endoplasmic reticulum] + Benzo[A]Pyrene-2,3-Oxide [endoplasmic reticulum]
   Genes: CYP19A1

18. Unspecific Monooxygenase (No8)
   2.1786e-05 prot_Q16678 [extracellular] + pmet_RN0020R [endoplasmic reticulum] -> H2O [endoplasmic reticulum] + NADP+ [endoplasmic reticulum] + Benzo[A]Pyrene-2,3-Oxide [endoplasmic reticulum]
   Genes: CYP1B1

19. Unspecific Monooxygenase (No9)
   1.177e-05 prot_P11712 [extracellular] + pmet_RN0020R [endoplasmic reticulum] -> H2O [endoplasmic reticulum] + NADP+ [endoplasmic reticulum] + Benzo[A]Pyrene-2,3-Oxide [endoplasmic reticulum]
   Genes: CYP2C9

20. Unspecific Monooxygenase (No10)
   2.1786e-05 prot_P10632 [extracellular] + pmet_RN0020R [endoplasmic reticulum] -> H2O [endoplasmic reticulum] + NADP+ [endoplasmic reticulum] + Benzo[A]Pyrene-2,3-Oxide [endoplasmic reticulum]
   Genes: CYP2C8

21. Unspecific Monooxygenase (No11)
   2.1786e-05 prot_P04798 [extracellular] + pmet_RN0020R [endoplasmic reticulum] -> H2O [endoplasmic reticulum] + NADP+ [endoplasmic reticulum] + Benzo[A]Pyrene-2,3-Oxide [endoplasmic reticulum]
   Genes: CYP1A1

22. Unspecific Monooxygenase (No12)
   2.1786e-05 prot_P05177 [extracellular] + pmet_RN0020R [endoplasmic reticulum] -> H2O [endoplasmic reticulum] + NADP+ [endoplasmic reticulum] + Benzo[A]Pyrene-2,3-Oxide [endoplasmic reticulum]
   Genes: CYP1A2

23. Unspecific Monooxygenase (No13)
   2.1786e-05 prot_P13584 [extracellular] + pmet_RN0020R [endoplasmic reticulum] -> H2O [endoplasmic reticulum] + NADP+ [endoplasmic reticulum] + Benzo[A]Pyrene-2,3-Oxide [endoplasmic reticulum]
   Genes: CYP4B1

24. Unspecific Monooxygenase (No14)
   2.1786e-05 prot_P08684 [extracellular] + pmet_RN0020R [endoplasmic reticulum] -> H2O [endoplasmic reticulum] + NADP+ [endoplasmic reticulum] + Benzo[A]Pyrene-2,3-Oxide [endoplasmic reticulum]
   Genes: CYP3A4

25. Unspecific Monooxygenase (No15)
   2.1786e-05 prot_P24462 [extracellular] + pmet_RN0020R [endoplasmic reticulum] -> H2O [endoplasmic reticulum] + NADP+ [endoplasmic reticulum] + Benzo[A]Pyrene-2,3-Oxide [endoplasmic reticulum]
   Genes: CYP3A7

26. Unspecific Monooxygenase (No16)
   2.1786e-05 prot_Q96SQ9 [extracellular] + pmet_RN0020R [endoplasmic reticulum] -> H2O [endoplasmic reticulum] + NADP+ [endoplasmic reticulum] + Benzo[A]Pyrene-2,3-Oxide [endoplasmic reticulum]
   Genes: CYP2S1

27. Unspecific Monooxygenase (No17)
   0.0006065 prot_Q9HBI6 [extracellular] + pmet_RN0020R [endoplasmic reticulum] -> H2O [endoplasmic reticulum] + NADP+ [endoplasmic reticulum] + Benzo[A]Pyrene-2,3-Oxide [endoplasmic reticulum]
   Genes: CYP4F11

28. Unspecific Monooxygenase (No18)
   2.1786e-05 prot_Q86W10 [extracellular] + pmet_RN0020R [endoplasmic reticulum] -> H2O [endoplasmic reticulum] + NADP+ [endoplasmic reticulum] + Benzo[A]Pyrene-2,3-Oxide [endoplasmic reticulum]
   Genes: CYP4Z1

29. Unspecific Monooxygenase (No19)
   2.1786e-05 prot_Q9HCS2 [extracellular] + pmet_RN0020R [endoplasmic reticulum] -> H2O [endoplasmic reticulum] + NADP+ [endoplasmic reticulum] + Benzo[A]Pyrene-2,3-Oxide [endoplasmic reticulum]
   Genes: CYP4F12

30. Unspecific Monooxygenase (No20)
   2.1786e-05 prot_Q8N118 [extracellular] + pmet_RN0020R [endoplasmic reticulum] -> H2O [endoplasmic reticulum] + NADP+ [endoplasmic reticulum] + Benzo[A]Pyrene-2,3-Oxide [endoplasmic reticulum]
   Genes: CYP4X1

31. Unspecific Monooxygenase (No21)
   2.1786e-05 prot_P98187 [extracellular] + pmet_RN0020R [endoplasmic reticulum] -> H2O [endoplasmic reticulum] + NADP+ [endoplasmic reticulum] + Benzo[A]Pyrene-2,3-Oxide [endoplasmic reticulum]
   Genes: CYP4F8

32. Unspecific Monooxygenase (No22)
   1.177e-05 prot_P20813 [extracellular] + pmet_RN0020R [endoplasmic reticulum] -> H2O [endoplasmic reticulum] + NADP+ [endoplasmic reticulum] + Benzo[A]Pyrene-2,3-Oxide [endoplasmic reticulum]
   Genes: CYP2B6

33. Unspecific Monooxygenase (No23)
   2.1786e-05 prot_P24903 [extracellular] + pmet_RN0020R [endoplasmic reticulum] -> H2O [endoplasmic reticulum] + NADP+ [endoplasmic reticulum] + Benzo[A]Pyrene-2,3-Oxide [endoplasmic reticulum]
   Genes: CYP2F1

34. Unspecific Monooxygenase (No24)
   2.1786e-05 prot_Q16696 [extracellular] + pmet_RN0020R [endoplasmic reticulum] -> H2O [endoplasmic reticulum] + NADP+ [endoplasmic reticulum] + Benzo[A]Pyrene-2,3-Oxide [endoplasmic reticulum]
   Genes: CYP2A13

35. Unspecific Monooxygenase (No25)
   2.1786e-05 prot_P20853 [extracellular] + pmet_RN0020R [endoplasmic reticulum] -> H2O [endoplasmic reticulum] + NADP+ [endoplasmic reticulum] + Benzo[A]Pyrene-2,3-Oxide [endoplasmic reticulum]
   Genes: CYP2A7

36. Unspecific Monooxygenase (No26)
   1.177e-05 prot_P11509 [extracellular] + pmet_RN0020R [endoplasmic reticulum] -> H2O [endoplasmic reticulum] + NADP+ [endoplasmic reticulum] + Benzo[A]Pyrene-2,3-Oxide [endoplasmic reticulum]
   Genes: CYP2A6

37. Microsomal Epoxide Hydrolase (No1)
   H2O [peroxisome] + Benzo[A]Pyrene-2,3-Oxide [peroxisome] + 5.5556e-05 prot_P34913 [extracellular] -> Benzo[A]Pyrene-2,3-Diol [peroxisome]
   Genes: EPHX2

38. Microsomal Epoxide Hydrolase (No1)
   benzo[a]pyrene-4,5-oxide [cytosol] + H2O [cytosol] + 5.5556e-05 prot_P34913 [extracellular] -> 2 H+ [cytosol] + Benzo[A]Pyrene-4,5-Diol [cytosol]
   Genes: EPHX2

39. Microsomal Epoxide Hydrolase (No1)
   H2O [endoplasmic reticulum] + benzo[a]pyrene-4,5-oxide [endoplasmic reticulum] + 0.00020745 prot_P07099 [extracellular] -> 2 H+ [endoplasmic reticulum] + Benzo[A]Pyrene-4,5-Diol [endoplasmic reticulum]
   Genes: EPHX1

40. Microsomal Epoxide Hydrolase (No1)
   H2O [peroxisome] + benzo[a]pyrene-4,5-oxide [peroxisome] + 5.5556e-05 prot_P34913 [extracellular] -> 2 H+ [peroxisome] + Benzo[A]Pyrene-4,5-Diol [peroxisome]
   Genes: EPHX2

41. Microsomal Epoxide Hydrolase (No1)
   benzo[a]pyrene-9,10-oxide [cytosol] + H2O [cytosol] + 5.5556e-05 prot_P34913 [extracellular] -> 2 H+ [cytosol] + Benzo[A]Pyrene-9,10-Diol [cytosol]
   Genes: EPHX2

42. Microsomal Epoxide Hydrolase (No1)
   H2O [endoplasmic reticulum] + benzo[a]pyrene-9,10-oxide [endoplasmic reticulum] + 0.00020745 prot_P07099 [extracellular] -> 2 H+ [endoplasmic reticulum] + Benzo[A]Pyrene-9,10-Diol [endoplasmic reticulum]
   Genes: EPHX1

43. Microsomal Epoxide Hydrolase (No1)
   H2O [peroxisome] + benzo[a]pyrene-9,10-oxide [peroxisome] + 5.5556e-05 prot_P34913 [extracellular] -> 2 H+ [peroxisome] + Benzo[A]Pyrene-9,10-Diol [peroxisome]
   Genes: EPHX2

44. Unspecific Monooxygenase (arm)
   H+ + NADPH + O2 + 7,12-dimethylbenz[a]anthracene -> pmet_RN0027R  (endoplasmic reticulum)
   Genes: CYP3A43 or CYP2D6 or CYP3A5 or CYP2C18 or CYP2E1 or CYP2J2 or CYP19A1 or CYP1B1 or CYP2C9 or CYP2C8 or CYP1A1 or CYP1A2 or CYP4B1 or CYP3A4 or CYP3A7 or CYP2S1 or CYP4F11 or CYP4Z1 or CYP4F12 or CYP4X1 or CYP4F8 or CYP2B6 or CYP2F1 or CYP2A13 or CYP2A7 or CYP2A6

45. Unspecific Monooxygenase (No1)
   2.1786e-05 prot_Q9HB55 [extracellular] + pmet_RN0027R [endoplasmic reticulum] -> H2O [endoplasmic reticulum] + NADP+ [endoplasmic reticulum] + 7,12-Dimethylbenz[A]Anthracene-3,4-Oxide [endoplasmic reticulum]
   Genes: CYP3A43

46. Microsomal Epoxide Hydrolase (No1)
   H2O [endoplasmic reticulum] + 7,12-Dimethylbenz[A]Anthracene-3,4-Oxide [endoplasmic reticulum] + 0.00020745 prot_P07099 [extracellular] -> 7,12-Dimethylbenz[A]Anthracene-3,4-Diol [endoplasmic reticulum]
   Genes: EPHX1

47. Unspecific Monooxygenase (arm)
   H+ + NADPH + O2 + 7,12-Dimethylbenz[A]Anthracene-3,4-Diol -> pmet_RN0029R  (endoplasmic reticulum)
   Genes: CYP3A43 or CYP2D6 or CYP3A5 or CYP2C18 or CYP2E1 or CYP2J2 or CYP19A1 or CYP1B1 or CYP2C9 or CYP2C8 or CYP1A1 or CYP1A2 or CYP4B1 or CYP3A4 or CYP3A7 or CYP2S1 or CYP4F11 or CYP4Z1 or CYP4F12 or CYP4X1 or CYP4F8 or CYP2B6 or CYP2F1 or CYP2A13 or CYP2A7 or CYP2A6

48. Unspecific Monooxygenase (No1)
   2.1786e-05 prot_Q9HB55 [extracellular] + pmet_RN0029R [endoplasmic reticulum] -> H2O [endoplasmic reticulum] + NADP+ [endoplasmic reticulum] + 7,12-Dimethylbenz[A]Anthracene-3,4-Diol-1,2-Epoxide [endoplasmic reticulum]
   Genes: CYP3A43

49. Unspecific Monooxygenase (No2)
   2.1786e-05 prot_P10635 [extracellular] + pmet_RN0029R [endoplasmic reticulum] -> H2O [endoplasmic reticulum] + NADP+ [endoplasmic reticulum] + 7,12-Dimethylbenz[A]Anthracene-3,4-Diol-1,2-Epoxide [endoplasmic reticulum]
   Genes: CYP2D6

50. Unspecific Monooxygenase (No3)
   2.1786e-05 prot_P20815 [extracellular] + pmet_RN0029R [endoplasmic reticulum] -> H2O [endoplasmic reticulum] + NADP+ [endoplasmic reticulum] + 7,12-Dimethylbenz[A]Anthracene-3,4-Diol-1,2-Epoxide [endoplasmic reticulum]
   Genes: CYP3A5

51. Unspecific Monooxygenase (No4)
   2.1786e-05 prot_P33260 [extracellular] + pmet_RN0029R [endoplasmic reticulum] -> H2O [endoplasmic reticulum] + NADP+ [endoplasmic reticulum] + 7,12-Dimethylbenz[A]Anthracene-3,4-Diol-1,2-Epoxide [endoplasmic reticulum]
   Genes: CYP2C18

52. Unspecific Monooxygenase (No5)
   1.177e-05 prot_P05181 [extracellular] + pmet_RN0029R [endoplasmic reticulum] -> H2O [endoplasmic reticulum] + NADP+ [endoplasmic reticulum] + 7,12-Dimethylbenz[A]Anthracene-3,4-Diol-1,2-Epoxide [endoplasmic reticulum]
   Genes: CYP2E1

53. Unspecific Monooxygenase (No6)
   2.1786e-05 prot_P51589 [extracellular] + pmet_RN0029R [endoplasmic reticulum] -> H2O [endoplasmic reticulum] + NADP+ [endoplasmic reticulum] + 7,12-Dimethylbenz[A]Anthracene-3,4-Diol-1,2-Epoxide [endoplasmic reticulum]
   Genes: CYP2J2

54. Unspecific Monooxygenase (No7)
   5.3163e-06 prot_P11511 [extracellular] + pmet_RN0029R [endoplasmic reticulum] -> H2O [endoplasmic reticulum] + NADP+ [endoplasmic reticulum] + 7,12-Dimethylbenz[A]Anthracene-3,4-Diol-1,2-Epoxide [endoplasmic reticulum]
   Genes: CYP19A1

55. Unspecific Monooxygenase (No8)
   2.1786e-05 prot_Q16678 [extracellular] + pmet_RN0029R [endoplasmic reticulum] -> H2O [endoplasmic reticulum] + NADP+ [endoplasmic reticulum] + 7,12-Dimethylbenz[A]Anthracene-3,4-Diol-1,2-Epoxide [endoplasmic reticulum]
   Genes: CYP1B1

56. Unspecific Monooxygenase (No9)
   1.177e-05 prot_P11712 [extracellular] + pmet_RN0029R [endoplasmic reticulum] -> H2O [endoplasmic reticulum] + NADP+ [endoplasmic reticulum] + 7,12-Dimethylbenz[A]Anthracene-3,4-Diol-1,2-Epoxide [endoplasmic reticulum]
   Genes: CYP2C9

57. Unspecific Monooxygenase (No10)
   2.1786e-05 prot_P10632 [extracellular] + pmet_RN0029R [endoplasmic reticulum] -> H2O [endoplasmic reticulum] + NADP+ [endoplasmic reticulum] + 7,12-Dimethylbenz[A]Anthracene-3,4-Diol-1,2-Epoxide [endoplasmic reticulum]
   Genes: CYP2C8

58. Unspecific Monooxygenase (No11)
   2.1786e-05 prot_P04798 [extracellular] + pmet_RN0029R [endoplasmic reticulum] -> H2O [endoplasmic reticulum] + NADP+ [endoplasmic reticulum] + 7,12-Dimethylbenz[A]Anthracene-3,4-Diol-1,2-Epoxide [endoplasmic reticulum]
   Genes: CYP1A1

59. Unspecific Monooxygenase (No12)
   2.1786e-05 prot_P05177 [extracellular] + pmet_RN0029R [endoplasmic reticulum] -> H2O [endoplasmic reticulum] + NADP+ [endoplasmic reticulum] + 7,12-Dimethylbenz[A]Anthracene-3,4-Diol-1,2-Epoxide [endoplasmic reticulum]
   Genes: CYP1A2

60. Unspecific Monooxygenase (No13)
   2.1786e-05 prot_P13584 [extracellular] + pmet_RN0029R [endoplasmic reticulum] -> H2O [endoplasmic reticulum] + NADP+ [endoplasmic reticulum] + 7,12-Dimethylbenz[A]Anthracene-3,4-Diol-1,2-Epoxide [endoplasmic reticulum]
   Genes: CYP4B1

61. Unspecific Monooxygenase (No14)
   2.1786e-05 prot_P08684 [extracellular] + pmet_RN0029R [endoplasmic reticulum] -> H2O [endoplasmic reticulum] + NADP+ [endoplasmic reticulum] + 7,12-Dimethylbenz[A]Anthracene-3,4-Diol-1,2-Epoxide [endoplasmic reticulum]
   Genes: CYP3A4

62. Unspecific Monooxygenase (No15)
   2.1786e-05 prot_P24462 [extracellular] + pmet_RN0029R [endoplasmic reticulum] -> H2O [endoplasmic reticulum] + NADP+ [endoplasmic reticulum] + 7,12-Dimethylbenz[A]Anthracene-3,4-Diol-1,2-Epoxide [endoplasmic reticulum]
   Genes: CYP3A7

63. Unspecific Monooxygenase (No16)
   2.1786e-05 prot_Q96SQ9 [extracellular] + pmet_RN0029R [endoplasmic reticulum] -> H2O [endoplasmic reticulum] + NADP+ [endoplasmic reticulum] + 7,12-Dimethylbenz[A]Anthracene-3,4-Diol-1,2-Epoxide [endoplasmic reticulum]
   Genes: CYP2S1

64. Unspecific Monooxygenase (No17)
   0.0006065 prot_Q9HBI6 [extracellular] + pmet_RN0029R [endoplasmic reticulum] -> H2O [endoplasmic reticulum] + NADP+ [endoplasmic reticulum] + 7,12-Dimethylbenz[A]Anthracene-3,4-Diol-1,2-Epoxide [endoplasmic reticulum]
   Genes: CYP4F11

65. Unspecific Monooxygenase (No18)
   2.1786e-05 prot_Q86W10 [extracellular] + pmet_RN0029R [endoplasmic reticulum] -> H2O [endoplasmic reticulum] + NADP+ [endoplasmic reticulum] + 7,12-Dimethylbenz[A]Anthracene-3,4-Diol-1,2-Epoxide [endoplasmic reticulum]
   Genes: CYP4Z1

66. Unspecific Monooxygenase (No19)
   2.1786e-05 prot_Q9HCS2 [extracellular] + pmet_RN0029R [endoplasmic reticulum] -> H2O [endoplasmic reticulum] + NADP+ [endoplasmic reticulum] + 7,12-Dimethylbenz[A]Anthracene-3,4-Diol-1,2-Epoxide [endoplasmic reticulum]
   Genes: CYP4F12

67. Unspecific Monooxygenase (No20)
   2.1786e-05 prot_Q8N118 [extracellular] + pmet_RN0029R [endoplasmic reticulum] -> H2O [endoplasmic reticulum] + NADP+ [endoplasmic reticulum] + 7,12-Dimethylbenz[A]Anthracene-3,4-Diol-1,2-Epoxide [endoplasmic reticulum]
   Genes: CYP4X1

68. Unspecific Monooxygenase (No21)
   2.1786e-05 prot_P98187 [extracellular] + pmet_RN0029R [endoplasmic reticulum] -> H2O [endoplasmic reticulum] + NADP+ [endoplasmic reticulum] + 7,12-Dimethylbenz[A]Anthracene-3,4-Diol-1,2-Epoxide [endoplasmic reticulum]
   Genes: CYP4F8

69. Unspecific Monooxygenase (No22)
   1.177e-05 prot_P20813 [extracellular] + pmet_RN0029R [endoplasmic reticulum] -> H2O [endoplasmic reticulum] + NADP+ [endoplasmic reticulum] + 7,12-Dimethylbenz[A]Anthracene-3,4-Diol-1,2-Epoxide [endoplasmic reticulum]
   Genes: CYP2B6

70. Unspecific Monooxygenase (No23)
   2.1786e-05 prot_P24903 [extracellular] + pmet_RN0029R [endoplasmic reticulum] -> H2O [endoplasmic reticulum] + NADP+ [endoplasmic reticulum] + 7,12-Dimethylbenz[A]Anthracene-3,4-Diol-1,2-Epoxide [endoplasmic reticulum]
   Genes: CYP2F1

71. Unspecific Monooxygenase (No24)
   2.1786e-05 prot_Q16696 [extracellular] + pmet_RN0029R [endoplasmic reticulum] -> H2O [endoplasmic reticulum] + NADP+ [endoplasmic reticulum] + 7,12-Dimethylbenz[A]Anthracene-3,4-Diol-1,2-Epoxide [endoplasmic reticulum]
   Genes: CYP2A13

72. Unspecific Monooxygenase (No25)
   2.1786e-05 prot_P20853 [extracellular] + pmet_RN0029R [endoplasmic reticulum] -> H2O [endoplasmic reticulum] + NADP+ [endoplasmic reticulum] + 7,12-Dimethylbenz[A]Anthracene-3,4-Diol-1,2-Epoxide [endoplasmic reticulum]
   Genes: CYP2A7

73. Unspecific Monooxygenase (No26)
   1.177e-05 prot_P11509 [extracellular] + pmet_RN0029R [endoplasmic reticulum] -> H2O [endoplasmic reticulum] + NADP+ [endoplasmic reticulum] + 7,12-Dimethylbenz[A]Anthracene-3,4-Diol-1,2-Epoxide [endoplasmic reticulum]
   Genes: CYP2A6

74. Unspecific Monooxygenase (No2)
   2.1786e-05 prot_P10635 [extracellular] + pmet_RN0027R [endoplasmic reticulum] -> H2O [endoplasmic reticulum] + NADP+ [endoplasmic reticulum] + 7,12-Dimethylbenz[A]Anthracene-3,4-Oxide [endoplasmic reticulum]
   Genes: CYP2D6

75. Unspecific Monooxygenase (No3)
   2.1786e-05 prot_P20815 [extracellular] + pmet_RN0027R [endoplasmic reticulum] -> H2O [endoplasmic reticulum] + NADP+ [endoplasmic reticulum] + 7,12-Dimethylbenz[A]Anthracene-3,4-Oxide [endoplasmic reticulum]
   Genes: CYP3A5

76. Unspecific Monooxygenase (No4)
   2.1786e-05 prot_P33260 [extracellular] + pmet_RN0027R [endoplasmic reticulum] -> H2O [endoplasmic reticulum] + NADP+ [endoplasmic reticulum] + 7,12-Dimethylbenz[A]Anthracene-3,4-Oxide [endoplasmic reticulum]
   Genes: CYP2C18

77. Unspecific Monooxygenase (No5)
   1.177e-05 prot_P05181 [extracellular] + pmet_RN0027R [endoplasmic reticulum] -> H2O [endoplasmic reticulum] + NADP+ [endoplasmic reticulum] + 7,12-Dimethylbenz[A]Anthracene-3,4-Oxide [endoplasmic reticulum]
   Genes: CYP2E1

78. Unspecific Monooxygenase (No6)
   2.1786e-05 prot_P51589 [extracellular] + pmet_RN0027R [endoplasmic reticulum] -> H2O [endoplasmic reticulum] + NADP+ [endoplasmic reticulum] + 7,12-Dimethylbenz[A]Anthracene-3,4-Oxide [endoplasmic reticulum]
   Genes: CYP2J2

79. Unspecific Monooxygenase (No7)
   5.3163e-06 prot_P11511 [extracellular] + pmet_RN0027R [endoplasmic reticulum] -> H2O [endoplasmic reticulum] + NADP+ [endoplasmic reticulum] + 7,12-Dimethylbenz[A]Anthracene-3,4-Oxide [endoplasmic reticulum]
   Genes: CYP19A1

80. Unspecific Monooxygenase (No8)
   2.1786e-05 prot_Q16678 [extracellular] + pmet_RN0027R [endoplasmic reticulum] -> H2O [endoplasmic reticulum] + NADP+ [endoplasmic reticulum] + 7,12-Dimethylbenz[A]Anthracene-3,4-Oxide [endoplasmic reticulum]
   Genes: CYP1B1

81. Unspecific Monooxygenase (No9)
   1.177e-05 prot_P11712 [extracellular] + pmet_RN0027R [endoplasmic reticulum] -> H2O [endoplasmic reticulum] + NADP+ [endoplasmic reticulum] + 7,12-Dimethylbenz[A]Anthracene-3,4-Oxide [endoplasmic reticulum]
   Genes: CYP2C9

82. Unspecific Monooxygenase (No10)
   2.1786e-05 prot_P10632 [extracellular] + pmet_RN0027R [endoplasmic reticulum] -> H2O [endoplasmic reticulum] + NADP+ [endoplasmic reticulum] + 7,12-Dimethylbenz[A]Anthracene-3,4-Oxide [endoplasmic reticulum]
   Genes: CYP2C8